Cardiolipin Biosynthesis CL(10:0/a-13:0/18:0/i-18:0) (SMP0179264)

Organism: Homo sapiens
Category: Metabolic

Description
Cardiolipin (CL) is an important component of the inner mitochondrial membrane where it constitutes about 20% of the total lipid composition. It is essential for the optimal function of numerous enzymes that are involved in mitochondrial energy metabolism (Wikipedia). Cardiolipin biosynthesis occurs mainly in the mitochondria, but there also exists an alternative synthesis route for CDP-diacylglycerol that takes place in the endoplasmic reticulum. This second route may supplement this pathway. All membrane-localized enzymes are coloured dark green in the image. First, dihydroxyacetone phosphate (or glycerone phosphate) from glycolysis is used by the cytosolic enzyme glycerol-3-phosphate dehydrogenase [NAD(+)] to synthesize sn-glycerol 3-phosphate. Second, the mitochondrial outer membrane enzyme glycerol-3-phosphate acyltransferase esterifies an acyl-group to the sn-1 position of sn-glycerol 3-phosphate to form 1-acyl-sn-glycerol 3-phosphate (lysophosphatidic acid or LPA). Third, the enzyme 1-acyl-sn-glycerol-3-phosphate acyltransferase converts LPA into phosphatidic acid (PA or 1,2-diacyl-sn-glycerol 3-phosphate) by esterifying an acyl-group to the sn-2 position of the glycerol backbone. PA is then transferred to the inner mitochondrial membrane to continue cardiolipin synthesis. Fourth, magnesium-dependent phosphatidate cytidylyltransferase catalyzes the conversion of PA into CDP-diacylglycerol. Fifth, CDP-diacylglycerol--glycerol-3-phosphate 3-phosphatidyltransferase synthesizes phosphatidylglycerophosphate (PGP). Sixth, phosphatidylglycerophosphatase and protein-tyrosine phosphatase dephosphorylates PGP to form phosphatidylglycerol (PG). Last, cardiolipin synthase catalyzes the synthesis of cardiolipin by transferring a phosphatidyl group from a second CDP-diacylglycerol to PG. It requires a divalent metal cation cofactor.

References
PMID 16678169, PMID 21173190, PMID 22409430, PMID 18238778, PMID 16460752, PMID 24549054, PMID 7772607, PMID 14702039, PMID 17974005